Pathway: Sulfur cycle - Panicum hallii (Hall's panicgrass)
KEGG pathway phai01320
Organism: Panicum hallii (Hall's panicgrass) (Eukaryotes > Plants > Monocots > Grass family)
Projected from a reference pathway through KEGG orthologs, so not all of it need apply to this organism.
Class: Pathway map

Sulfur is one of the six most common chemical elements CHNOPS that constitute living organisms. This map shows a biogeochemical cycle of sulfur compounds and how different microorganisms are responsible for chemical transformations under different environments including atmospheric, hydrospheric and lithospheric environments. Details of chemical reactions and responsible enzymes are shown in map00920 for Sulfur metabolism. Here chemical transformations are represented by KEGG modules, including sulfur reduction from elemental sulfur to hydrogen sulfide by sulfur-reducing bacteria and archaea, sulfide oxidation from hydrogen sulfide to elemental sulfur by sulfur-oxidizing phototrophs, sulfur oxidataion from thiosulfate to sulfate by sulfur-oxidizing chemotrophs, dissimilatory sulfate reduction by sulfate-reducing bacteria and archaea, and assimilatory sulfate reduction by both prokaryotes and eukaryotes excluding animals.

Assimilatory sulfate reduction, plants, sulfate => H2S (module M00987, complete in this genome):
(1) Sulfate => Adenylyl sulfate. ATP + Sulfate <=> Diphosphate + Adenylyl sulfate (R00529, EC 2.7.7.4). Catalysed by 3'-phosphoadenosine 5'-phosphosulfate synthase: 112875064, 112901645.
(2) Adenylyl sulfate => Sulfite. AMP + Sulfite + Glutathione disulfide <=> Adenylyl sulfate + 2 Glutathione (R05717, EC 1.8.4.9). Catalysed by adenylyl-sulfate reductase (glutathione): 112881988.
(3) Sulfite => Hydrogen sulfide. Hydrogen sulfide + 6 Oxidized ferredoxin + 3 H2O <=> Sulfite + 6 Reduced ferredoxin + 6 H+ (R00859, EC 1.8.7.1). Catalysed by sulfite reductase (ferredoxin): 112885051.

Further reactions:
  Adenylyl sulfate => 3'-Phosphoadenylyl sulfate. ATP + Adenylyl sulfate <=> ADP + 3'-Phosphoadenylyl sulfate (R00509, EC 2.7.1.25). Catalysed by adenylylsulfate kinase: 112872456, 112874396, 112879349; 3'-phosphoadenosine 5'-phosphosulfate synthase: 112875064, 112901645.
  Hydrogen sulfide => L-Cysteine. O-Acetyl-L-serine + Hydrogen sulfide <=> L-Cysteine + Acetate (R00897, EC 2.5.1.47). Catalysed by cysteine synthase: 112874262, 112887293, 112888805, 112888806, 112890922, 112893686, 112900219; L-3-cyanoalanine synthase/ cysteine synthase: 112899701.

Modules complete in this genome:
  Cysteine biosynthesis, serine => cysteine (M00021)
  Assimilatory sulfate reduction, plants, sulfate => H2S (M00987)
